One subsystem of Gut microbiome atlas model msp_1019, a genome-scale metabolic model of Oxalobacter formigenes 1 (metagenomic species pangenome msp_1019): 12 reactions.
The model file names no subsystems; reactions are grouped by the subsystem or pathway that their identifiers have in BiGG, VMH, KEGG or MetaCyc, so a group may be only a fragment of its pathway.

1. beta-D-Glucoside glucohydrolase, EC 3.2.1.21
   H2O + CELB => 2 beta-D-Glucose  (cytosol)

2. 1,4-beta-D-Glucan glucohydrolase, EC 3.2.1.74, 3.2.1.21
   H2O + CELB => 2 D-Glucose  (cytosol)

3. Amylomaltase (maltotriose), EC 2.4.1.25
   Maltose + Amylotriose <=> D-Glucose + Maltotetraose  (cytosol)

4. Amylomaltase (maltotetraose), EC 2.4.1.25
   Maltose + Maltotetraose <=> D-Glucose + Maltopentaose  (cytosol)

5. Amylomaltase (maltopentaose), EC 2.4.1.25
   Maltose + Maltopentaose <=> D-Glucose + Maltohexaose  (cytosol)

6. beta-D-Glucose 1-phosphate 1,6-phosphomutase, EC 5.4.2.6
   beta-D-Glucose 1-phosphate <=> beta-D-Glucose 6-phosphate  (cytosol)

7. Trehalose-6-phosphate phosphohydrolase, EC 3.1.3.12
   H2O + Trehalose 6-phosphate => Phosphate + H+ + TRHL  (cytosol)

8. alpha,alpha-Trehalose glucohydrolase, EC 3.2.1.28
   H2O + TRHL => 2 D-Glucose  (cytosol)

9. Dextrin 6-alpha-D-glucanohydrolase, EC 3.2.1.33
   H2O + Starch => D-Glucose + Amylose  (cytosol)

10. 1,4-alpha-D-Glucan:orthophosphate alpha-D-glucosyltransferase, EC 2.4.1.1
   Phosphate + H+ + Starch <=> Glucose-1-phosphate + Amylose  (cytosol)

11. ATP:alpha-D-glucose-1-phosphate adenyltransferase, EC 2.7.7.27
   ATP + Glucose-1-phosphate <=> PPi + ADPglucose  (cytosol)

12. D-Glucoside glucohydrolase, EC 3.2.1.21
   H2O + D-Glucoside => D-Glucose + ROH  (cytosol)

Subsystem: Starch and sucrose metabolism